Universal-model-MNXref-all (YunliEricHsieh/IMIC): Reactions with no subsystem (part 61 of 226)
Organism: an organism or community that the file does not name
64337 reactions.

16443. MNXR116524_c
   8 H(+) + acetyl-CoA + 5 malonyl-CoA + O2 + 3 NADPH <-> 1,8-Dihydroxy-3-methylnaphthalene + 6 CO2 + 3 NADP(+) + 6 CoA + 4 H2O  (cytosol)

16444. MNXR116525_c
   1,8-Dihydroxy-3-methylnaphthalene <-> plumbagin  (cytosol)

16445. MNXR129995_c
   2-Methyl-5-hydroxy-hydronaphthoquinone + 2 NADP(+) <-> plumbagin + 2 NADPH  (cytosol)

16446. MNXR130300_c
   NADH + plumbagin <-> 2-Methyl-5-hydroxy-hydronaphthoquinone + NAD(+)  (cytosol)

16447. MNXR112934_c
   H(+) + NADH + urate + O2 <-> (S)-5-hydroxyisourate + NAD(+) + H2O  (cytosol)

16448. MNXR110012_c
   (S)-5-hydroxyisourate + H2O <-> (R)-allantoin + CO2  (cytosol)

16449. MNXR146721_c
   urate + O2 + H2O <-> (S)-5-hydroxyisourate + H2O2  (cytosol)

16450. MNXR163914_c
   urate + a reduced unknown two electron carrier + O2 <-> (S)-5-hydroxyisourate + Acceptor + H2O  (cytosol)

16451. MNXR169702_c
   H(+) + urate + O2 + NADPH <-> (S)-5-hydroxyisourate + NADP(+) + H2O  (cytosol)

16452. MNXR116538_c
   3 H(+) + phosphonoformate + NADPH <-> NADP(+) + Formylphosphonate + H2O  (cytosol)

16453. MNXR116539_c
   NADP(+) + hydroxymethylphosphonate <-> NADPH + Formylphosphonate  (cytosol)

16454. MNXR112357_c
   hydroxymethylphosphonate <-> Formylphosphonate  (cytosol)

16455. MNXR112358_c
   phosphonoformate <-> Formylphosphonate  (cytosol)

16456. MNXR175842_c
   a reduced unknown two electron carrier + phosphonoformate <-> Formylphosphonate + Acceptor + H2O  (cytosol)

16457. MNXR175843_c
   a reduced unknown two electron carrier + hydroxymethylphosphonate <-> Formylphosphonate + Acceptor  (cytosol)

16458. MNXR110218_c
   Reduced acceptor + alpha-pinene + O2 <-> Myrtenol + Acceptor + H2O  (cytosol)

16459. MNXR110219_c
   Reduced acceptor + Myrtenal + 2 H2O <-> O2 + Myrtenol + Acceptor  (cytosol)

16460. MNXR173488_c
   AH2 + (1R,5R)-alpha-pinene <-> A + Myrtenol + H2O  (cytosol)

16461. MNXR144761_c
   AH2 + sulfur <-> hydrogen sulfide + A  (cytosol)

16462. MNXR119157_c
   H(+) + hydrogen sulfide + 2-aminoprop-2-enoate <-> L-cysteine  (cytosol)

16463. MNXR114319_c
   L-alanin-3-yl L-histidin-5-yl sulfoxide + H2O <-> L-histidine + O2 + L-cysteine  (cytosol)

16464. MNXR111957_c
   L-histidine + isovalerate <-> Dolichotheline  (cytosol)

16465. MNXR111958_c
   L-histidine <-> (+)-pilocarpine  (cytosol)

16466. MNXR114006_c
   4-amino-2-methyl-5-(phosphooxymethyl)pyrimidine <-> L-histidine + pyridoxal 5'-phosphate  (cytosol)

16467. MNXR115961_c
   L-histidine + ATP + a tRNAHis <-> diphosphate + an L-histidyl-[tRNAHis] + AMP  (cytosol)

16468. MNXR119869_c
   2 H(+) + 2 diphosphate + Histidyltryptophyldiketopiperazine + 2 AMP <-> L-histidine + 2 ATP + L-tryptophan  (cytosol)

16469. MNXR121958_c
   3-(imidazol-5-yl)pyruvate + L-alanine <-> L-histidine + pyruvate  (cytosol)

16470. MNXR123347_c
   L-alanine + L-histidine <-> L-alanyl-L-histidine + H2O  (cytosol)

16471. MNXR131001_c
   L-Alanyl-D-histidine <-> L-alanyl-L-histidine  (cytosol)

16472. MNXR136135_c
   L-alanine + L-histidine + ATP <-> H(+) + ADP + L-alanyl-L-histidine + phosphate  (cytosol)

16473. MNXR129354_c
   L-histidine + O2 + H2O <-> 2-Oxo-3-[4-imidazolyl]-propanoate + NH4(+) + H2O2  (cytosol)

16474. MNXR112688_c
   2-Oxo-4-hydroxy-5-aminovalerate <-> NH4(+) + 2,5-dioxopentanoate  (cytosol)

16475. MNXR112805_c
   H(+) + 2,5-diamino-6-(1-D-ribitylamino)pyrimidin-4(3H)-one 5'-phosphate + H2O <-> 5-amino-6-(5-phospho-D-ribitylamino)uracil + NH4(+)  (cytosol)

16476. MNXR136584_c
   2 6,7-dimethyl-8-(1-D-ribityl)lumazine + phosphate <-> 5-amino-6-(5-phospho-D-ribitylamino)uracil + 5-amino-6-(D-ribitylamino)uracil  (cytosol)

16477. MNXR179127_c
   5-amino-6-(5-phospho-D-ribitylamino)uracil + H2O <-> 4-(1-D-Ribitylamino)-5-aminouracil + phosphate  (cytosol)

16478. MNXR179128_c
   1-deoxy-L-glycero-tetrulose 4-phosphate + 4-(1-D-Ribitylamino)-5-aminouracil <-> 6,7-dimethyl-8-(1-D-ribityl)lumazine + phosphate + 2 H2O  (cytosol)

16479. MNXR108900_c
   7-hydroxy-6-methyl-8-(1-D-ribityl)lumazine <-> 6,7-dimethyl-8-(1-D-ribityl)lumazine  (cytosol)

16480. MNXR133403_c
   6,7-dimethyl-8-(1-D-ribityl)lumazine + phosphate <-> (3S)-3,4-Dihydroxy-2-butanone 4-phosphate + 5-amino-6-(D-ribitylamino)uracil  (cytosol)

16481. MNXR153377_c
   3-(4-hydroxyphenyl)pyruvate + 2 NADP(+) + 5-amino-6-(D-ribitylamino)uracil + H2O <-> oxalate + NH4(+) + 7,8-didemethyl-8-hydroxy-5-deazariboflavin + 2 NADPH  (cytosol)

16482. MNXR150510_c
   4 H(+) + oxalate + 3 chloride <-> trichloroacetate + 2 H2O  (cytosol)

16483. MNXR112595_c
   CO2 <-> trichloroacetate  (cytosol)

16484. MNXR122655_c
   trichloroethene + O2 <-> H(+) + trichloroacetate  (cytosol)

16485. MNXR133626_c
   2 H(+) + trichloroacetate + NADPH <-> NADP(+) + chloral hydrate  (cytosol)

16486. MNXR131071_c
   Unknown + NADP(+) <-> chloral hydrate + NADPH  (cytosol)

16487. MNXR116716_c
   hydroxyphenyl-4,2-bis-thiazolinyl-[PchF non-ribosomal peptide synthase] + NADPH <-> N-desmethyl-pyochelin-[PchF non-ribosomal peptide synthase] + NADP(+)  (cytosol)

16488. MNXR116964_c
   H(+) + (E)-4-coumaroyl-CoA + NADPH <-> NADP(+) + dihydro-4-coumaroyl-CoA  (cytosol)

16489. MNXR116966_c
   ursocholate + NADP(+) <-> H(+) + 3alpha,12alpha-dihydroxy-7-oxo-5beta-cholanate + NADPH  (cytosol)

16490. MNXR128819_c
   H(+) + 3alpha,12alpha-dihydroxy-7-oxo-5beta-cholanate + NADPH <-> NADP(+) + cholate  (cytosol)

16491. MNXR117124_c
   (2S)-3-sulfopropanediol + NADP(+) <-> H(+) + NADPH + 1-hydroxy-2-oxo-3-sulfopropane  (cytosol)

16492. MNXR117231_c
   H(+) + cycloeucalenone + NADPH <-> cycloeucalenol + NADP(+)  (cytosol)

16493. MNXR111111_c
   24-methylenecycloartanol <-> cycloeucalenol  (cytosol)

16494. MNXR153287_c
   cycloeucalenol <-> Obtusifoliol  (cytosol)

16495. MNXR145825_c
   4alpha-methyl-5alpha-ergosta-8,14,24(28)-trien-3beta-ol + formate + 3 NADP(+) + 4 H2O <-> Obtusifoliol + 3 O2 + 3 NADPH  (cytosol)

16496. MNXR153288_c
   cycloeucalenol <-> Obtusifoliol  (cytosol)

16497. MNXR145827_c
   4alpha-methyl-5alpha-ergosta-8,14,24(28)-trien-3beta-ol + formate + 3 an oxidized flavin + 4 H2O <-> 3 a reduced flavin + Obtusifoliol + 3 O2  (cytosol)

16498. MNXR118992_c
   (S)-6-O-methylnorlaudanosoline + an oxidized flavin + H2O <-> (S)-coclaurine + a reduced flavin + O2  (cytosol)

16499. MNXR149171_c
   H(+) + NADP(+) + 2'-norberbamunine + 2 H2O <-> (R)-N-methylcoclaurine + (S)-coclaurine + O2 + NADPH  (cytosol)

16500. MNXR149172_c
   2 (R)-N-methylcoclaurine + [Reduced NADPH---hemoprotein reductase] + O2 <-> [Oxidized NADPH---hemoprotein reductase] + guattegaumerine + 2 H2O  (cytosol)

16501. MNXR148025_c
   (2R,3R)-dihydrokaempferol + [Reduced NADPH---hemoprotein reductase] + O2 <-> [Oxidized NADPH---hemoprotein reductase] + (2R,3R)-dihydroquercetin + H2O  (cytosol)

16502. MNXR148223_c
   loganin + [Reduced NADPH---hemoprotein reductase] + O2 <-> [Oxidized NADPH---hemoprotein reductase] + secologanin + 2 H2O  (cytosol)

16503. MNXR148226_c
   loganin + [Oxidized NADPH---hemoprotein reductase] + H2O <-> 7-deoxyloganin + [Reduced NADPH---hemoprotein reductase] + O2  (cytosol)

16504. MNXR148227_c
   loganin + an oxidized flavin + H2O <-> 7-deoxyloganin + a reduced flavin + O2  (cytosol)

16505. MNXR148228_c
   loganin + NADP(+) + H2O <-> H(+) + 7-deoxyloganin + O2 + NADPH  (cytosol)

16506. MNXR177467_c
   (S)-S-adenosyl-L-methionine + 7-deoxyloganate <-> S-adenosyl-L-homocysteine + 7-deoxyloganin  (cytosol)

16507. MNXR163442_c
   2 (S)-S-adenosyl-L-methionine + heme b + 2 Reduced flavodoxin <-> S-adenosyl-L-homocysteine + 5'-deoxyadenosine + Fe(2+) + 2 Oxidized flavodoxin + L-methionine + Anaerobilin  (cytosol)

16508. MNXR163455_c
   (S)-S-adenosyl-L-methionine + (S)-norreticuline <-> 2 H(+) + S-adenosyl-L-homocysteine + (S)-Norlaudanine  (cytosol)

16509. MNXR163462_c
   (S)-S-adenosyl-L-methionine + (S)-Norlaudanine <-> H(+) + S-adenosyl-L-homocysteine + (S)-Tetrahydropapaverine  (cytosol)

16510. MNXR163491_c
   3 (S)-S-adenosyl-L-methionine + Ornithine lipid <-> 3 S-adenosyl-L-homocysteine + N,N,N-Trimethylornithine lipid  (cytosol)

16511. MNXR163492_c
   (S)-S-adenosyl-L-methionine + Ornithine lipid <-> S-adenosyl-L-homocysteine + N-Methylornithine lipid  (cytosol)

16512. MNXR163493_c
   (S)-S-adenosyl-L-methionine + N-Methylornithine lipid <-> S-adenosyl-L-homocysteine + N,N-Dimethylornithine lipid  (cytosol)

16513. MNXR163494_c
   (S)-S-adenosyl-L-methionine + N,N-Dimethylornithine lipid <-> S-adenosyl-L-homocysteine + N,N,N-Trimethylornithine lipid  (cytosol)

16514. MNXR163559_c
   Adenine in U6 snRNA + (S)-S-adenosyl-L-methionine <-> N6-Methyladenine in U6 snRNA + S-adenosyl-L-homocysteine  (cytosol)

16515. MNXR163599_c
   Adenine in mRNA + (S)-S-adenosyl-L-methionine <-> N6-Methyladenine in mRNA + S-adenosyl-L-homocysteine  (cytosol)

16516. MNXR163671_c
   (S)-S-adenosyl-L-methionine + 17-O-acetylnorajmaline <-> H(+) + S-adenosyl-L-homocysteine + 17-O-acetylajmaline  (cytosol)

16517. MNXR163731_c
   2 (S)-S-adenosyl-L-methionine + Reduced flavodoxin + Menaquinone <-> S-adenosyl-L-homocysteine + 5'-deoxyadenosine + Oxidized flavodoxin + L-methionine + 8-Methylmenaquinone  (cytosol)

16518. MNXR163732_c
   2 (S)-S-adenosyl-L-methionine + Reduced flavodoxin + 2-Demethylmenaquinone <-> S-adenosyl-L-homocysteine + 5'-deoxyadenosine + Oxidized flavodoxin + L-methionine + 2-Demethyl-8-methylmenaquinone  (cytosol)

16519. MNXR163738_c
   (S)-S-adenosyl-L-methionine + Narcotoline <-> H(+) + S-adenosyl-L-homocysteine + noscapine  (cytosol)

16520. MNXR163739_c
   (S)-S-adenosyl-L-methionine + nocamycin E <-> S-adenosyl-L-homocysteine + nocamycin I  (cytosol)

16521. MNXR163826_c
   (11S,14S)-Cyclo-(L-Trp-L-Phe) + (S)-S-adenosyl-L-methionine <-> H(+) + S-adenosyl-L-homocysteine + N-Methyl-cyclo(L-Trp-L-Phe)  (cytosol)

16522. MNXR163874_c
   2 (S)-S-adenosyl-L-methionine + Reduced acceptor + cytidine 5'-{[hydroxy(2-hydroxyethyl)phosphonoyl]phosphate} <-> S-adenosyl-L-homocysteine + 5'-deoxyadenosine + L-methionine + cytidine 5'-{[hydroxy(2-hydroxypropyl)phosphonoyl]phosphate} + Acceptor  (cytosol)

16523. MNXR163900_c
   4 H(+) + 2 (S)-S-adenosyl-L-methionine + 2 FMNH2 + heme b <-> S-adenosyl-L-homocysteine + 5'-deoxyadenosine + 2 FMN + Fe(2+) + L-methionine + anaerobilin  (cytosol)

16524. MNXR164017_c
   (S)-S-adenosyl-L-methionine + an ornithine lipid <-> S-adenosyl-L-homocysteine + an N-methylornithine lipid  (cytosol)

16525. MNXR164018_c
   (S)-S-adenosyl-L-methionine + an N-methylornithine lipid <-> S-adenosyl-L-homocysteine + an N,N-dimethylornithine lipid  (cytosol)

16526. MNXR164019_c
   (S)-S-adenosyl-L-methionine + an N,N-dimethylornithine lipid <-> S-adenosyl-L-homocysteine + an N,N,N-trimethylornithine lipid  (cytosol)

16527. MNXR164021_c
   3 (S)-S-adenosyl-L-methionine + an ornithine lipid <-> 3 S-adenosyl-L-homocysteine + an N,N,N-trimethylornithine lipid  (cytosol)

16528. MNXR164077_c
   an N6-methyladenine in a U6 snRNA + S-adenosyl-L-homocysteine <-> an adenine in a U6 snRNA + (S)-S-adenosyl-L-methionine  (cytosol)

16529. MNXR162622_c
   Epoxyquenosine34 tRNA + adenine + L-methionine <-> 7-aminomethyl-7-deazaguaninyl tRNA + (S)-S-adenosyl-L-methionine  (cytosol)

16530. MNXR162438_c
   7-aminomethyl-7-deazaguaninyl tRNA <-> 7-aminomethyl-7-carbaguanine  (cytosol)

16531. MNXR123112_c
   7-aminomethyl-7-carbaguanine + a guanine34 in tRNA <-> a 7-aminomethyl-7-deazaguanosine34 in tRNA + guanine  (cytosol)

16532. MNXR177624_c
   7-aminomethyl-7-carbaguanine + Guanine34-in-tRNA-with-GUN-anticodon <-> a 7-aminomethyl-7-deazaguanosine34 in tRNA + guanine  (cytosol)

16533. MNXR187698_c
   7-aminomethyl-7-carbaguanine + a guanine1207 in 16S rRNA <-> a 7-aminomethyl-7-deazaguanosine34 in tRNA + guanine  (cytosol)

16534. MNXR117373_c
   preQ0 at position 15 of an archaeal tRNA + guanine <-> 7-cyano-7-deazaguanine + a guanine15 in archaeal tRNA  (cytosol)

16535. MNXR135611_c
   queuine + 2 NADP(+) <-> 7-cyano-7-deazaguanine + 2 NADPH  (cytosol)

16536. MNXR168283_c
   7-cyano-7-carbaguanosine(15) in tRNA + guanine <-> guanosine(15) in tRNA + 7-cyano-7-deazaguanine  (cytosol)

16537. MNXR173887_c
   H(+) + ADP + 7-cyano-7-deazaguanine + phosphate + H2O <-> ATP + NH4(+) + 7-carboxy-7-deazaguanine  (cytosol)

16538. MNXR112956_c
   (9Z)-octadecenoate + NH4(+) <-> (9Z)-octadecenamide + H2O  (cytosol)

16539. MNXR171158_c
   (9Z)-octadecenamide + glyoxylate <-> N-(9Z-octadecenoyl)-(2S)-hydroxyglycine  (cytosol)

16540. MNXR171149_c
   2 monodehydro-L-ascorbate radical + N-(9Z-octadecenoyl)-(2S)-hydroxyglycine + H2O <-> N-(9Z-octadecenoyl)glycine + 2 L-ascorbate + O2  (cytosol)

16541. MNXR169650_c
   (9Z)-octadecenoyl-CoA + glycine <-> H(+) + N-(9Z-octadecenoyl)glycine + CoA  (cytosol)

16542. MNXR169661_c
   (9Z)-octadecenoate + glycine <-> N-(9Z-octadecenoyl)glycine + H2O  (cytosol)

16543. MNXR140210_c
   L-galactono-1,4-lactone + Acceptor <-> a reduced unknown two electron carrier + L-ascorbate  (cytosol)

16544. MNXR115823_c
   hypusine residue + Acceptor + H2O <-> a reduced unknown two electron carrier + deoxyhypusine residue + O2  (cytosol)

16545. MNXR115936_c
   a reduced unknown two electron carrier + (R)-glycerate <-> D-glyceraldehyde + Acceptor + H2O  (cytosol)

16546. MNXR113680_c
   Reduced acceptor + (R)-glycerate <-> D-glyceraldehyde + Acceptor + H2O  (cytosol)

16547. MNXR123410_c
   D-glyceraldehyde + phosphate <-> D-glyceraldehyde 3-phosphate + H2O  (cytosol)

16548. MNXR121635_c
   D-ribulose 5-phosphate <-> D-glyceraldehyde 3-phosphate  (cytosol)

16549. MNXR129774_c
   D-xylulose + D-glyceraldehyde 3-phosphate <-> glycolaldehyde + keto-D-fructose 6-phosphate  (cytosol)

16550. MNXR117348_c
   L-threo-tetruronate + glycolaldehyde <-> 5-dehydro-D-gluconate  (cytosol)

16551. MNXR178396_c
   G7891-MONOMER + 5-dehydro-D-gluconate <-> MONOMER0-1301  (cytosol)

16552. MNXR95065_c
   H(+) + NADPH + 5-dehydro-D-gluconate <-> D-gluconate + NADP(+)  (cytosol)

16553. MNXR121142_c
   H(+) + alpha-D-galactose + D-gluconate <-> melibionic acid + H2O  (cytosol)

16554. MNXR133213_c
   D-glucose + NADP(+) <-> D-gluconate + NADPH  (cytosol)

16555. MNXR147357_c
   H(+) + D-gluconate <-> D-glucono-1,5-lactone + H2O  (cytosol)

16556. MNXR115685_c
   H(+) + NADH + D-glucono-1,5-lactone <-> hexopyranose + NAD(+)  (cytosol)

16557. MNXR107775_c
   H(+) + dATP + hexopyranose <-> D-Allose 6-phosphate + dADP  (cytosol)

16558. MNXR147879_c
   H(+) + ATP + hexopyranose <-> ADP + D-Allose 6-phosphate  (cytosol)

16559. MNXR147881_c
   H(+) + ITP + hexopyranose <-> IDP + D-Allose 6-phosphate  (cytosol)

16560. MNXR159017_c
   ITP + D-tagatose 1-phosphate <-> H(+) + D-tagatofuranose 1,6-bisphosphate + IDP  (cytosol)

16561. MNXR145947_c
   H(+) + D-tagatofuranose 1,6-bisphosphate + ADP <-> ATP + D-tagatose 1-phosphate  (cytosol)

16562. MNXR153723_c
   D-galactosamine 6-phosphate + H2O <-> NH4(+) + D-tagatose 1-phosphate  (cytosol)

16563. MNXR112983_c
   2 H(+) + 2 dichlorochromopyrrolate + 2 NH4(+) + 2 H2O <-> 4 3-(7-chloroindol-3-yl)-2-iminopropanoate + O2  (cytosol)

16564. MNXR112979_c
   7-chloro-L-tryptophan + O2 <-> H2O2 + 3-(7-chloroindol-3-yl)-2-iminopropanoate  (cytosol)

16565. MNXR120541_c
   7-chloroindole-3-pyruvate imine dimer + 2 H2O <-> H2O2 + 2 3-(7-chloroindol-3-yl)-2-iminopropanoate  (cytosol)

16566. MNXR166502_c
   H(+) + dichlorochromopyrrolate + NH4(+) + 2 H2O <-> H2O2 + 2 3-(7-chloroindol-3-yl)-2-iminopropanoate  (cytosol)

16567. MNXR175846_c
   dichlorochromopyrrolate + NH4(+) <-> 2 3-(7-chloroindol-3-yl)-2-iminopropanoate  (cytosol)

16568. MNXR113061_c
   (R)-piperazine-2-carboxylate + NH4(+) <-> (R)-piperazine-2-carboxamide + H2O  (cytosol)

16569. MNXR113062_c
   beta-alanine + NH4(+) <-> beta-alaninamide + H2O  (cytosol)

16570. MNXR113063_c
   (S)-piperazine-2-carboxamide + H2O <-> (S)-piperazine-2-carboxylate + NH4(+)  (cytosol)

16571. MNXR113075_c
   H(+) + 5-nitroanthranilate + H2O <-> 5-nitrosalicylate + NH4(+)  (cytosol)

16572. MNXR113484_c
   H(+) + nitrite + 2-oxo-3-(5-oxofuran-2-ylidene)propanoate <-> 5-nitrosalicylate + O2  (cytosol)

16573. MNXR150743_c
   H(+) + 4-nitro-6-oxohepta-2,4-dienedioate <-> 5-nitrosalicylate + O2  (cytosol)

16574. MNXR150744_c
   H(+) + 4-nitro-6-oxohepta-2,4-dienedioate <-> 5-nitrosalicylate + O2  (cytosol)

16575. MNXR113093_c
   H(+) + (S)-Piperidine-2-carboxamide + H2O <-> L-pipecolate + NH4(+)  (cytosol)

16576. MNXR111960_c
   1-Indolizidinone <-> L-pipecolate  (cytosol)

16577. MNXR113634_c
   L-lysine <-> L-pipecolate + NH4(+)  (cytosol)

16578. MNXR116008_c
   a reduced unknown two electron carrier + L-1-piperideine-6-carboxylate <-> L-pipecolate + Acceptor  (cytosol)

16579. MNXR119983_c
   2 H(+) + NADPH + L-1-piperideine-6-carboxylate <-> NADP(+) + L-pipecolate  (cytosol)

16580. MNXR117236_c
   H(+) + Episterone + NADPH <-> NADP(+) + episterol  (cytosol)

16581. MNXR111118_c
   episterol <-> 24-methylidenelophenol  (cytosol)

16582. MNXR111112_c
   24-methylidenelophenol <-> 4alpha-methylfecosterol  (cytosol)

16583. MNXR145575_c
   H(+) + 4alpha-methyl-5alpha-ergosta-8,14,24(28)-trien-3beta-ol + NADPH <-> NADP(+) + 4alpha-methylfecosterol  (cytosol)

16584. MNXR117241_c
   H(+) + Avenastenone + NADPH <-> NADP(+) + avenasterol  (cytosol)

16585. MNXR117362_c
   H(+) + 3,5-didehydroshikimate + NADPH <-> NADP(+) + 3-dehydroshikimate  (cytosol)

16586. MNXR117364_c
   (9Z)-12,13,17-trihydroxyoctadeca-9-enoate + NADP(+) + H2O <-> H(+) + 12,13-dihydroxy-(9Z)-octadecenoate + O2 + NADPH  (cytosol)

16587. MNXR103853_c
   H(+) + 12,13-dihydroxy-(9Z)-octadecenoate <-> (-)-vernolic acid + H2O  (cytosol)

16588. MNXR143961_c
   2 H(+) + (9Z,12Z)-octadecadienoate + (9S)-hydroperoxy-(10E,12Z,15Z)-octadecatrienoate <-> 9(S)-HOTrE + (-)-vernolic acid  (cytosol)

16589. MNXR143835_c
   H(+) + (9Z,12Z)-octadecadienoate + (9S)-hydroperoxy-(10E,12Z,15Z)-octadecatrienoate <-> 9,10-epoxy-(12Z)-octadecenoate + 9(S)-HOTrE  (cytosol)

16590. MNXR176479_c
   2 (9Z,12Z)-octadecadienoate + H2O2 <-> 9,10-epoxy-(12Z)-octadecenoate + 12,13-EpOME(9)  (cytosol)

16591. MNXR193743_c
   (9Z,12Z)-octadecadienoate + a reduced flavin + O2 <-> 9,10-epoxy-(12Z)-octadecenoate + an oxidized flavin + H2O  (cytosol)

16592. MNXR119098_c
   beta-myrcene + a reduced flavin + O2 <-> (4S)-(+)-ipsdienol + an oxidized flavin + H2O  (cytosol)

16593. MNXR181240_c
   (4S)-(+)-ipsdienol + NADP(+) <-> NADPH + Phellandral  (cytosol)

16594. MNXR181118_c
   H(+) + NADPH + Phellandral <-> (1R,2S,4R)-neodihydrocarveol + NADP(+)  (cytosol)

16595. MNXR181119_c
   H(+) + NADH + Phellandral <-> (1R,2S,4R)-neodihydrocarveol + NAD(+)  (cytosol)

16596. MNXR181120_c
   (1R,2S,4R)-neodihydrocarveol + NADP(+) <-> (R)-(+)-citronellal + NADPH  (cytosol)

16597. MNXR181121_c
   NADH + (R)-(+)-citronellal <-> (1R,2S,4R)-neodihydrocarveol + NAD(+)  (cytosol)

16598. MNXR181122_c
   (1R,2S,4R)-neodihydrocarveol + NADP(+) <-> (S)-(-)-citronellal + NADPH  (cytosol)

16599. MNXR181103_c
   NADH + (S)-(-)-citronellal <-> (1R,2R,4R)-dihydrocarveol + NAD(+)  (cytosol)

16600. MNXR181104_c
   (1R,2R,4R)-dihydrocarveol + NADP(+) <-> decanal + NADPH  (cytosol)

16601. MNXR164647_c
   H(+) + CO2 + succinate + sulfate + decanal <-> decyl sulfate + 2-oxoglutarate + O2  (cytosol)

16602. MNXR116853_c
   CO2 + succinate + (3S)-3-hydroxy-L-asparagine residue <-> 2-oxoglutarate + O2 + L-asparagine residue  (cytosol)

16603. MNXR116905_c
   H(+) + gibberellin A29 + 2-oxoglutarate + O2 <-> CO2 + succinate + Gibberellin A29-catabolite + H2O  (cytosol)

16604. MNXR117162_c
   Gibberellin A8 + 2-oxoglutarate + O2 <-> CO2 + succinate + gibberellin A8-catabolite + H2O  (cytosol)

16605. MNXR117495_c
   CO2 + a nucleobase within DNA + succinate + formaldehyde <-> 2-oxoglutarate + an alkane + O2  (cytosol)

16606. MNXR117047_c
   H(+) + diphosphate + alpha-ketoglutaryl-diaminobutyryl-citryl-ethanolamine + AMP <-> 2-oxoglutarate + ATP + diaminobutyryl-citryl-ethanolamine  (cytosol)

16607. MNXR117048_c
   H(+) + diphosphate + diaminobutyryl-citryl-ethanolamino-alpha-ketoglutarate + AMP <-> 2-oxoglutarate + ATP + diaminobutyryl-citryl-ethanolamine  (cytosol)

16608. MNXR117049_c
   H(+) + diphosphate + AMP + achromobactin <-> alpha-ketoglutaryl-diaminobutyryl-citryl-ethanolamine + 2-oxoglutarate + ATP  (cytosol)

16609. MNXR117050_c
   diaminobutyryl-citryl-ethanolamino-alpha-ketoglutarate + 2-oxoglutarate + ATP <-> H(+) + diphosphate + AMP + achromobactin  (cytosol)

16610. MNXR117288_c
   2-oxoglutarate + 1-amino-2-phosphorylethylphosphonate <-> L-glutamate + 1-oxo-2-phosphorylethylphosphonate  (cytosol)

16611. MNXR116932_c
   (Z)-1-(glycyl-L-cystein-S-yl)-2-phenylacetohydroximate + L-glutamate <-> (Z)-1-(glutathione-S-yl)-2-phenylacetohydroximate + H2O  (cytosol)

16612. MNXR121451_c
   (E)-phenylacetaldehyde oxime + glutathione + a reduced flavin + O2 <-> (Z)-1-(glutathione-S-yl)-2-phenylacetohydroximate + an oxidized flavin + 2 H2O  (cytosol)

16613. MNXR163460_c
   (E)-phenylacetaldehyde oxime + glutathione + [Reduced NADPH---hemoprotein reductase] + O2 <-> (Z)-1-(glutathione-S-yl)-2-phenylacetohydroximate + [Oxidized NADPH---hemoprotein reductase] + 2 H2O  (cytosol)

16614. MNXR186635_c
   (Z)-1-(glutathione-S-yl)-2-phenylacetohydroximate + Flavin + 2 H2O <-> N-benzylformamide + glutathione + Reduced flavin + O2  (cytosol)

16615. MNXR117817_c
   (E)-phenylacetaldehyde oxime <-> N-benzylformamide  (cytosol)

16616. MNXR149862_c
   N-benzylformamide + H2O <-> benzylamine + formate  (cytosol)

16617. MNXR124479_c
   benzylamine + O2 + H2O <-> benzaldehyde + NH4(+) + H2O2  (cytosol)

16618. MNXR117448_c
   H(+) + benzaldehyde + 2 O2 + 2 NADPH <-> 2 NADP(+) + 1-hydroxy-6-oxocyclohex-2-ene-1-carboxylate + H2O  (cytosol)

16619. MNXR117376_c
   2 H(+) + 5-phospho-alpha-D-ribose-1-preQ0 + NADPH <-> [(1R,2R,3S,4S)-4-{5-cyano-4-oxo-3H-pyrrolo[2,3-d]pyrimidin-7-yl}-2,3-dihydroxycyclopentyl]methyl phosphate + NADP(+) + NH4(+)  (cytosol)

16620. MNXR117377_c
   [(1R,2R,3S,4S)-4-{5-cyano-4-oxo-3H-pyrrolo[2,3-d]pyrimidin-7-yl}-2,3-dihydroxycyclopentyl]methyl phosphate + GTP + L-aspartate <-> 2 H(+) + GDP + succinylo-toyocamycin phosphate + phosphate  (cytosol)

16621. MNXR117378_c
   succinylo-toyocamycin phosphate <-> toyocamycin phosphate + fumarate  (cytosol)

16622. MNXR117379_c
   toyocamycin phosphate + H2O <-> toyocamycin + phosphate  (cytosol)

16623. MNXR117384_c
   sangivamycin <-> toyocamycin + H2O  (cytosol)

16624. MNXR176290_c
   sangivamycin + 2 NADP(+) <-> toyocamycin + 2 NADPH + H2O  (cytosol)

16625. MNXR101342_c
   maleate <-> fumarate  (cytosol)

16626. MNXR110628_c
   2 H(+) + 2-methylnaphthalene + fumarate <-> Naphthyl-2-methyl-succinic acid  (cytosol)

16627. MNXR114248_c
   diphosphate + N(3)-fumaroyl-(S)-2,3-diaminopropanoate + AMP <-> ATP + fumarate + (S)-2,3-diaminopropanoate  (cytosol)

16628. MNXR118053_c
   H(+) + pyruvate + fumarate <-> 3-maleylpyruvate + H2O  (cytosol)

16629. MNXR108488_c
   3-maleylpyruvate <-> 3-fumarylpyruvate  (cytosol)

16630. MNXR153629_c
   H(+) + pyruvate + fumarate <-> 3-fumarylpyruvate + H2O  (cytosol)

16631. MNXR113504_c
   H(+) + 3-maleylpyruvate <-> 2-oxo-3-(5-oxofuran-2-ylidene)propanoate + H2O  (cytosol)

16632. MNXR150745_c
   nitrite + 2-oxo-3-(5-oxofuran-2-ylidene)propanoate <-> 4-nitro-6-oxohepta-2,4-dienedioate  (cytosol)

16633. MNXR150746_c
   nitrite + 2-oxo-3-(5-oxofuran-2-ylidene)propanoate <-> 4-nitro-6-oxohepta-2,4-dienedioate  (cytosol)

16634. MNXR114555_c
   H(+) + maleate + pyruvate <-> 3-maleylpyruvate + H2O  (cytosol)

16635. MNXR119041_c
   a rhodoquinol + fumarate <-> a rhodoquinone + succinate  (cytosol)

16636. MNXR119040_c
   a rhodoquinol <-> a rhodoquinone + 2 e(-)  (cytosol)

16637. MNXR109672_c
   CO2 + indan-2-one + 2 e(-) <-> 1-formylindan-2-one + H2O  (cytosol)

16638. MNXR134578_c
   2 CO2 + 2 1-formylindan-2-one <-> 2 indan-2-one + O2  (cytosol)

16639. MNXR111280_c
   anthracene + O2 + 2 e(-) <-> Anthracene-9,10-dihydrodiol  (cytosol)

16640. MNXR111281_c
   Anthracene-9,10-dihydrodiol <-> 9,10-Dihydroxyanthracene  (cytosol)

16641. MNXR111282_c
   9,10-anthraquinone <-> 9,10-Dihydroxyanthracene  (cytosol)

16642. MNXR135623_c
   anthracene + 2 H2O <-> Anthracene-9,10-dihydrodiol  (cytosol)

16643. MNXR179863_c
   anthracene + O2 <-> Anthracene-9,10-dihydrodiol  (cytosol)

16644. MNXR116245_c
   FADH2 <-> FAD + 2 e(-)  (cytosol)

16645. MNXR117676_c
   e(-) + an oxidized plastocyanin <-> a reduced plastocyanin  (cytosol)

16646. MNXR111954_c
   plastoquinol-9 + 2 an oxidized plastocyanin <-> plastoquinone-9 + 2 a reduced plastocyanin  (cytosol)

16647. MNXR117437_c
   9,9',15-tri-cis-zeta-carotene + plastoquinol-9 <-> 15,9'-di-cis-phytofluene + plastoquinone-9  (cytosol)

16648. MNXR168814_c
   a plastoquinol + 15,9'-di-cis-phytofluene <-> a plastoquinone + 15-cis-phytoene  (cytosol)

16649. MNXR166645_c
   2 a plastoquinol + 9,9',15-tri-cis-zeta-carotene <-> 2 a plastoquinone + 15-cis-phytoene  (cytosol)

16650. MNXR168815_c
   a plastoquinol + 9,9',15-tri-cis-zeta-carotene <-> a plastoquinone + 15,9'-di-cis-phytofluene  (cytosol)

16651. MNXR169969_c
   a plastoquinol + NH4(+) + a 2-oxocarboxylate <-> a plastoquinone + an L-alpha-amino acid + H2O  (cytosol)

16652. MNXR169970_c
   5-guanidino-2-oxopentanoate + a plastoquinol + NH4(+) <-> a plastoquinone + L-arginine + H2O  (cytosol)

16653. MNXR114334_c
   H(+) + NADH + 5-guanidino-2-oxopentanoate + NH4(+) <-> L-arginine + NAD(+) + H2O  (cytosol)

16654. MNXR114386_c
   L-arginyl-L-alpha-amino acid + ADP + phosphate <-> ATP + an L-alpha-amino acid + L-arginine  (cytosol)

16655. MNXR111242_c
   ATP + 2 an L-alpha-amino acid <-> ADP + an L-aminoacyl-L-amino acid + phosphate  (cytosol)

16656. MNXR136681_c
   ATP + an L-alpha-amino acid <-> ADP + an L-aminoacyl-L-amino acid + phosphate  (cytosol)

16657. MNXR169313_c
   2 an L-alpha-amino acid <-> an L-aminoacyl-L-amino acid + H2O  (cytosol)

16658. MNXR119438_c
   L-2-amino-5-phosphono-3-cis-pentenoate + oxalo group <-> 2-keto-5-phospho-3-cis-pentenoate + an L-alpha-amino acid  (cytosol)

16659. MNXR119437_c
   2-keto-4-hydroxy-5-phosphopentanoate <-> 2-keto-5-phospho-3-cis-pentenoate + H2O  (cytosol)

16660. MNXR185372_c
   L-2-amino-5-phosphono-3-cis-pentenoate + 2-Oxo-carboxylates <-> 2-keto-5-phospho-3-cis-pentenoate + L-Amino-Acids  (cytosol)

16661. MNXR175239_c
   ATP + 2 L-Amino-Acids <-> ADP + L-Aminoacyl-L-Amino-Acids + phosphate  (cytosol)

16662. MNXR175269_c
   L-alanine + 2-Oxo-carboxylates <-> pyruvate + L-Amino-Acids  (cytosol)

16663. MNXR114511_c
   (S)-3-sulfolactaldehyde + pyruvate <-> 2-dehydro-3,6-dideoxy-6-sulfo-D-gluconate  (cytosol)

16664. MNXR114512_c
   2-dehydro-3,6-dideoxy-6-sulfo-D-gluconate + H2O <-> 6-deoxy-6-sulfo-D-gluconate  (cytosol)

16665. MNXR114540_c
   H(+) + 6-deoxy-6-sulfo-D-gluconate <-> 6-deoxy-6-sulfo-D-glucono-1,5-lactone + H2O  (cytosol)

16666. MNXR114339_c
   H(+) + NADH + 6-deoxy-6-sulfo-D-glucono-1,5-lactone <-> NAD(+) + 6-sulfo-alpha-D-quinovose  (cytosol)

16667. MNXR114081_c
   6-deoxy-6-sulfo-D-fructose <-> 6-sulfo-alpha-D-quinovose  (cytosol)

16668. MNXR114836_c
   a 6-sulfo-alpha-D-quinovosyldiacylglycerol + H2O <-> 1,2-Diacyl-sn-glycerol + 6-sulfo-alpha-D-quinovose  (cytosol)

16669. MNXR109947_c
   phosphatidylethanolamine + G00140 <-> 1,2-Diacyl-sn-glycerol + G00141  (cytosol)

16670. MNXR109948_c
   phosphatidylethanolamine + G00141 <-> G00151 + 1,2-Diacyl-sn-glycerol  (cytosol)

16671. MNXR110602_c
   UDP + a 6-sulfo-alpha-D-quinovosyldiacylglycerol <-> UDP-alpha-D-6-sulfoquinovose + 1,2-Diacyl-sn-glycerol  (cytosol)

16672. MNXR104513_c
   UDP + Sulfoquinovosyldiacylglycerol (n-C18 3) <-> 1,2-Diacyl-sn-glycerol (dioctadec-6-9-12-trienoyl, n-C18 3) + UDP-alpha-D-6-sulfoquinovose + H2O  (cytosol)

16673. MNXR102366_c
   1,2-Diacyl-sn-glycerol (dioctadec-6-9-12-trienoyl, n-C18 3) + phosphate <-> 1,2-dioctadec-6-9-12-trienoyl-sn-glycerol 3-phosphate + H2O  (cytosol)

16674. MNXR95576_c
   1,2-dioctadec-6-9-12-trienoyl-sn-glycerol 3-phosphate + sulfaniumyl group <-> G-linolenoilACP + 1-octadec-6-9-12trienoyl-sn-glycerol 3-phosphate  (cytosol)

16675. MNXR155727_c
   Linoleoyl-ACP (n-C18 2ACP) + O2 + NADPH <-> G-linolenoilACP + NADP(+) + 2 H2O  (cytosol)

16676. MNXR97258_c
   Linoleoyl-ACP (n-C18 2ACP) + 2 a reduced ferredoxin [iron-sulfur] cluster + O2 <-> G-linolenoilACP + 2 an oxidized ferredoxin [iron-sulfur] cluster + 2 H2O  (cytosol)

16677. MNXR99870_c
   G-linolenoilACP + sn-glycerol 3-phosphate <-> 1-octadec-6-9-12trienoyl-sn-glycerol 3-phosphate + sulfaniumyl group  (cytosol)

16678. MNXR130402_c
   CO2 + 3-Oxodocosanoyl-[acp] + sulfaniumyl group <-> Eicosanoyl-[acp] + Malonyl-[acyl-carrier protein]  (cytosol)

16679. MNXR130478_c
   CO2 + 3-Oxo-dodecenoyl-[acyl-carrier protein] + sulfaniumyl group <-> 3-Decanoyl-[acyl-carrier protein] + Malonyl-[acyl-carrier protein]  (cytosol)

16680. MNXR114033_c
   n-7 Unsaturated acyl-[acyl-carrier protein] <-> 3-Decanoyl-[acyl-carrier protein]  (cytosol)

16681. MNXR148719_c
   3-Decanoyl-[acyl-carrier protein] + H2O <-> (R)-3-hydroxydecanoyl-ACP  (cytosol)

16682. MNXR152618_c
   (R)-3-hydroxydecanoyl-ACP <-> trans-Dec-2-enoyl-[acp] + H2O  (cytosol)

16683. MNXR149077_c
   NADP(+) + Decanoyl-ACP <-> trans-Dec-2-enoyl-[acp] + NADPH  (cytosol)

16684. MNXR152619_c
   (R)-3-Hydroxydecanoyl-[acyl-carrier protein] <-> trans-Dec-2-enoyl-[acp] + H2O  (cytosol)

16685. MNXR152654_c
   NADP(+) + (R)-3-hydroxydecanoyl-ACP <-> 3-Oxodecanoyl-[acp] + NADPH  (cytosol)

16686. MNXR149070_c
   CO2 + 3-Oxodecanoyl-[acp] + Acyl-carrier protein <-> octanoyl-[acyl-carrier protein] + carboxyacetyl-[acyl-carrier protein]  (cytosol)

16687. MNXR149064_c
   NADH + trans-Oct-2-enoyl-[acp] <-> octanoyl-[acyl-carrier protein] + NAD(+)  (cytosol)

16688. MNXR149067_c
   NADP(+) + octanoyl-[acyl-carrier protein] <-> trans-Oct-2-enoyl-[acp] + NADPH  (cytosol)

16689. MNXR152640_c
   (3R)-3-Hydroxyoctanoyl-[acyl-carrier protein] <-> trans-Oct-2-enoyl-[acp] + H2O  (cytosol)

16690. MNXR149072_c
   CO2 + 3-Oxodecanoyl-[acp] + sulfaniumyl group <-> octanoyl-[acyl-carrier protein] + Malonyl-[acyl-carrier protein]  (cytosol)

16691. MNXR150065_c
   Protein N6-(octanoyl)lysine + Acyl-carrier protein <-> octanoyl-[acyl-carrier protein] + [Lipoyl-carrier protein]-L-lysine  (cytosol)

16692. MNXR150152_c
   octanoyl-[acyl-carrier protein] + H2O <-> Acyl-carrier protein + octanoate  (cytosol)

16693. MNXR112400_c
   gamma-L-glutamyl-butirosin B + Acyl-carrier protein <-> gamma-L-Glutamyl-4-amino-2-hydroxybutyryl-[acp] + ribostamycin  (cytosol)

16694. MNXR117950_c
   gamma-L-glutamyl-butirosin B + a BtrI [glutamyl-carrier protein] <-> gamma-L-Glutamyl-4-amino-2-hydroxybutyryl-[acp] + ribostamycin  (cytosol)

16695. MNXR191336_c
   FMN + gamma-L-Glutamyl-4-amino-2-hydroxybutyryl-[acp] + H2O <-> FMNH2 + gamma-L-Glutamyl-4-aminobutyryl-[acp] + O2  (cytosol)

16696. MNXR159554_c
   2 Iron III chelated mycobactin T + FMNH2 <-> FMN + 2 mycobactin T + 2 Fe(2+)  (cytosol)

16697. MNXR159783_c
   nitrite + FMN + acetaldehyde <-> FMNH2 + ethanolamine + O2  (cytosol)

16698. MNXR162602_c
   2 H(+) + GTP + FMNH2 <-> FMN + dGTP + H2O  (cytosol)

16699. MNXR162603_c
   2 H(+) + CTP + FMNH2 <-> FMN + dCTP + H2O  (cytosol)

16700. MNXR162604_c
   2 H(+) + UTP + FMNH2 <-> FMN + dUTP + H2O  (cytosol)

16701. MNXR163563_c
   3 Reduced acceptor + 8-amino-8-demethylriboflavin 5'-phosphate + CO2 + 2-oxoglutarate <-> FMN + O2 + L-glutamate + 3 Acceptor + H2O  (cytosol)

16702. MNXR163892_c
   H(+) + NADH + FMN-N5-oxide <-> FMN + NAD(+) + H2O  (cytosol)

16703. MNXR164649_c
   4 H(+) + 2 FMN + H2 + 8 ADP + ethene + 8 phosphate <-> 2 FMNH2 + acetylene + 8 ATP + 8 H2O  (cytosol)

16704. MNXR165852_c
   H(+) + FMN + (Z)-2-((N-methylformamido)methylene)-5-hydroxybutanolactone <-> FMNH2 + O2 + N-methylnicotinate  (cytosol)

16705. MNXR166970_c
   (1R,4R)-bornane-2,5-dione + FMNH2 + O2 <-> H(+) + FMN + (1R,4R)-5-oxo-1,2-campholide + H2O  (cytosol)

16706. MNXR166045_c
   H(+) + NADH + FMN-N(5)-oxide <-> FMN + NAD(+) + H2O  (cytosol)

16707. MNXR168783_c
   H(+) + FMN + 3,4,17-trihydroxy-9,10-secoandrost-1,3,5(10)-triene-9-one + H2O <-> FMNH2 + 3,17-dihydroxy-9,10-secoandrost-1,3,5(10)-triene-9-one + O2  (cytosol)

16708. MNXR167371_c
   dimethylallyl phosphate + FMNH2 <-> prenyl-FMNH2 + phosphate  (cytosol)

16709. MNXR169325_c
   FMN + a long chain fatty alcohol + H2O <-> FMNH2 + a long-chain alkane + O2  (cytosol)

16710. MNXR170176_c
   4-(gamma-L-glutamylamino)-(2S)-2-hydroxybutanoyl-[BtrI ACP] + FMN + H2O <-> 4-(gamma-L-glutamylamino)butanoy-[BtrI ACP] + FMNH2 + O2  (cytosol)

16711. MNXR170174_c
   4-aminobutanoyl-[BtrI ACP] + ATP + L-glutamate <-> 4-(gamma-L-glutamylamino)butanoy-[BtrI ACP] + ADP + phosphate  (cytosol)

16712. MNXR170754_c
   H(+) + FMN + (1S,4S)-5-oxo-1,2-campholide + H2O <-> FMNH2 + O2 + (1S,4S)-bornane-2,5-dione  (cytosol)

16713. MNXR171396_c
   H(+) + FMN + 3,4-dihydroxyphenylacetate + H2O <-> FMNH2 + 4-hydroxyphenylacetate + O2  (cytosol)

16714. MNXR171496_c
   H(+) + FMN + oxidized coenzyme F420-0 <-> FMNH2 + dehydro coenzyme F420-0  (cytosol)

16715. MNXR173609_c
   FMN + gamma-L-Glutamyl-4-amino-2-hydroxybutyryl-ACP + H2O <-> FMNH2 + gamma-L-Glutamyl-4-aminobutyryl-ACP + O2  (cytosol)

16716. MNXR173678_c
   FMN + Dihydrokalafungin + H2O <-> FMNH2 + 5-deoxy-dihydrokalafungin + O2  (cytosol)

16717. MNXR175292_c
   FMN + hn + Carboxylates + H2O <-> FMNH2 + Aldehydes + O2  (cytosol)

16718. MNXR176625_c
   FMN + 2-H-4-G-glutamylamino-butanoyl-BtrI + H2O <-> FMNH2 + 4-gamma-glutamylamino-butanoyl-BtrI + O2  (cytosol)

16719. MNXR177311_c
   NADH + FMNH2 + O2 <-> UNKNOWN + 5,6-dimethylbenzimidazole + D-erythrose 4-phosphate + NAD(+)  (cytosol)

16720. MNXR120984_c
   UNKNOWN + phthalate + 2,6-di-tert-butyl-4-methylphenol + NADP(+) <-> butachlor + NADPH  (cytosol)

16721. MNXR120985_c
   2-chloro-N-(2,6-diethylphenyl)-N-hydroxymethylacetamide + butan-1-ol <-> butachlor + H2O  (cytosol)

16722. MNXR120988_c
   N-(2,6-diethylphenyl)-2-chloroacetamide + butoxymethanol <-> butachlor + H2O  (cytosol)

16723. MNXR120990_c
   alachlor + 1-propanol <-> butachlor + H2O  (cytosol)

16724. MNXR120992_c
   butyl formate + N-(2,6-diethylphenyl)-2-chloroacetamide + 2 an oxidized ferredoxin [iron-sulfur] cluster + H2O <-> 2 a reduced ferredoxin [iron-sulfur] cluster + butachlor + O2  (cytosol)

16725. MNXR120045_c
   2 a reduced ferredoxin [iron-sulfur] cluster + palmitoyl group + O2 <-> 2 an oxidized ferredoxin [iron-sulfur] cluster + a (9Z)-hexadecenoyl-containing glycerolipid + 2 H2O  (cytosol)

16726. MNXR120046_c
   2 a reduced ferredoxin [iron-sulfur] cluster + a 1-linoleoyl 2-acyl-[glycerolipid] + O2 <-> 2 an oxidized ferredoxin [iron-sulfur] cluster + a 1-gamma-linolenoyl 2-acyl-[glycerolipid] + 2 H2O  (cytosol)

16727. MNXR120047_c
   2 a reduced ferredoxin [iron-sulfur] cluster + a 1-oleoyl 2-acyl-[glycerolipid] + O2 <-> 2 an oxidized ferredoxin [iron-sulfur] cluster + a 1-linoleoyl 2-acyl-[glycerolipid] + 2 H2O  (cytosol)

16728. MNXR120048_c
   a 1-stearoyl 2-acyl-[glycerolipid] + 2 a reduced ferredoxin [iron-sulfur] cluster + O2 <-> 2 an oxidized ferredoxin [iron-sulfur] cluster + a 1-oleoyl 2-acyl-[glycerolipid] + 2 H2O  (cytosol)

16729. MNXR120049_c
   1-acyl-2-palmitoyl-[glycerolipid] + 2 a reduced ferredoxin [iron-sulfur] cluster + O2 <-> 2 an oxidized ferredoxin [iron-sulfur] cluster + a 1-acyl-2-palmitoleoyl-[glycerolipid] + 2 H2O  (cytosol)

16730. MNXR120067_c
   Isozeaxanthin + 2 an oxidized ferredoxin [iron-sulfur] cluster + H2O <-> 4-hydroxy-all-trans-beta-carotene + 2 a reduced ferredoxin [iron-sulfur] cluster + O2  (cytosol)

16731. MNXR120066_c
   4-hydroxy-all-trans-beta-carotene + Acceptor + H2O <-> a reduced unknown two electron carrier + O2 + all-trans-beta-carotene  (cytosol)

16732. MNXR115937_c
   a reduced unknown two electron carrier + dihydroxyacetone <-> glycerol + Acceptor  (cytosol)

16733. MNXR101225_c
   (9Z,12Z)-octadecadienoate + glycerol <-> Mag hs 18 2 + H2O  (cytosol)

16734. MNXR101216_c
   (9Z,12Z)-octadecadienoate + Mag hs 18 2 <-> Dag hs 18 2 18 2 + H2O  (cytosol)

16735. MNXR102742_c
   1D-myo-inositol 1,4,5-trisphosphate + Dag hs 18 2 18 2 <-> Pail45p hs 18 2 18 2 + H2O  (cytosol)

16736. MNXR102674_c
   Pail345p hs 18 2 18 2 + H2O <-> Pail45p hs 18 2 18 2 + phosphate  (cytosol)

16737. MNXR102785_c
   Pail345p hs 18 2 18 2 + ADP <-> Pail45p hs 18 2 18 2 + ATP  (cytosol)

16738. MNXR102805_c
   1D-myo-inositol 1,4-bisphosphate + Dag hs 18 2 18 2 <-> Pail4p hs 18 2 18 2 + H2O  (cytosol)

16739. MNXR102759_c
   Pail4p hs 18 2 18 2 + ATP <-> Pail34p hs 18 2 18 2 + ADP  (cytosol)

16740. MNXR102697_c
   Pail345p hs 18 2 18 2 + ADP <-> Pail34p hs 18 2 18 2 + ATP  (cytosol)

16741. MNXR102840_c
   Pail hs 18 2 18 2 + ATP <-> Pail4p hs 18 2 18 2 + ADP  (cytosol)

16742. MNXR102866_c
   1D-myo-inositol 1-phosphate + Dag hs 18 2 18 2 <-> Pail hs 18 2 18 2 + H2O  (cytosol)

16743. MNXR96542_c
   CMP + Pail hs 18 2 18 2 <-> myo-inositol + Cdpdag hs 18 2 18 2  (cytosol)

16744. MNXR166522_c
   H(+) + scyllo-inosose + pyrroloquinoline quinol <-> myo-inositol + pyrroloquinoline quinone  (cytosol)

16745. MNXR173163_c
   myo-inositol + O2 <-> H(+) + beta-D-glucuronate + H2O  (cytosol)

16746. MNXR173210_c
   H(+) + 1-phospho-alpha-D-glucuronate + ADP <-> ATP + beta-D-glucuronate  (cytosol)

16747. MNXR173211_c
   a beta-D-glucuronoside + H2O <-> beta-D-glucuronate + Alcohol  (cytosol)

16748. MNXR173214_c
   H(+) + beta-D-glucuronate <-> beta-D-fructuronic acid  (cytosol)

16749. MNXR145528_c
   D-mannonate + NAD(+) <-> NADH + beta-D-fructuronic acid  (cytosol)

16750. MNXR163399_c
   D-Tagaturonate <-> beta-D-fructuronic acid  (cytosol)

16751. MNXR188185_c
   H(+) + D-glucuronate <-> beta-D-fructuronic acid  (cytosol)

16752. MNXR173215_c
   D-glucurono-3,6-lactone + H2O <-> H(+) + beta-D-glucuronate  (cytosol)

16753. MNXR173407_c
   3 AH2 + bilirubin-bisglucuronoside + 2 H2O <-> D-Urobilinogen + 3 A + 2 beta-D-glucuronate  (cytosol)

16754. MNXR110090_c
   D-Urobilinogen <-> urobilinogen  (cytosol)

16755. MNXR110091_c
   urobilinogen <-> stercobilinogen  (cytosol)